One subsystem of Lactobacillus aviarius strain UMNLAv97 (Tjmoutinho/Lactobacillus), a genome-scale metabolic model of Ligilactobacillus aviarius: 7 reactions and 6 genes.
The model file names no subsystems; reactions are grouped by the subsystem or pathway that their identifiers have in BiGG, VMH, KEGG or MetaCyc, so a group may be only a fragment of its pathway.

- Phosphate + TRHL <-> D-Glucose + beta-D-Glucose 1-phosphate in the cytosol. alpha,alpha-Trehalose:orthophosphate beta-D-glucosyltransferase (EC 2.4.1.64), encoded by 1606__SBML_DOT@SBML_DOT__peg_._704.
- Phosphate + Maltose <-> D-Glucose + beta-D-Glucose 1-phosphate in the cytosol. Maltose:phosphate 1-beta-D-glucosyltransferase (EC 2.4.1.8), encoded by 1606__SBML_DOT@SBML_DOT__peg_._704.
- H2O + Trehalose 6-phosphate <-> D-Glucose + D-glucose-6-phosphate in the cytosol. alpha,alpha-Trehalose-6-phosphate phosphoglucohydrolase (EC 3.2.1.122, 3.2.1.93), encoded by 1606__SBML_DOT@SBML_DOT__peg_._1367.
- H2O + TRHL <-> 2 D-Glucose in the cytosol. alpha,alpha-Trehalose glucohydrolase (EC 3.2.1.28), encoded by 1606__SBML_DOT@SBML_DOT__peg_._885.
- beta-D-Glucose 1-phosphate <-> beta-D-Glucose 6-phosphate in the cytosol. beta-D-Glucose 1-phosphate 1,6-phosphomutase (EC 5.4.2.6), encoded by 1606__SBML_DOT@SBML_DOT__peg_._703 or 1606__SBML_DOT@SBML_DOT__peg_._703.
- Phosphate + Sucrose <-> D-Fructose + Glucose-1-phosphate in the cytosol. sucrose:phosphate alpha-D-glucosyltransferase (EC 2.4.1.7), encoded by 1606__SBML_DOT@SBML_DOT__peg_._1445.
- H+ + Glucose-1-phosphate + 1,3-Bisphospho-D-glycerate <-> 3-Phosphoglycerate + alpha-D-glucose-1,6-biphosphate in the cytosol. 3-phospho-D-glyceroyl-phosphate:alpha-D-glucose-1-phosphate 6-phosphotransferase (EC 2.7.1.106), encoded by 1606__SBML_DOT@SBML_DOT__peg_._508.

Genes: 1606__SBML_DOT@SBML_DOT__peg_._704, 1606__SBML_DOT@SBML_DOT__peg_._508, 1606__SBML_DOT@SBML_DOT__peg_._703, 1606__SBML_DOT@SBML_DOT__peg_._1367, 1606__SBML_DOT@SBML_DOT__peg_._885, 1606__SBML_DOT@SBML_DOT__peg_._1445

Subsystem: Starch and sucrose metabolism